Pathway: Fatty acid metabolism - Epargyreus clarus
KEGG pathway eclr01212
Organism: Epargyreus clarus (Eukaryotes > Animals > Insects > Lepidoptera)
Projected from a reference pathway through KEGG orthologs, so not all of it need apply to this organism.
Only part of this genome's gene assignments is listed here.
Class: Pathway map

beta-Oxidation (module M00087, complete in this genome)
1. Palmitoyl-CoA => trans-Hexadec-2-enoyl-CoA. Palmitoyl-CoA + FAD <=> trans-Hexadec-2-enoyl-CoA + FADH2 (R01279, EC 1.3.3.6, 1.3.8.7, 1.3.8.9). Catalysed by acyl-CoA oxidase: 140755455; acyl-CoA dehydrogenase: Mcad (140743554); very long chain acyl-CoA dehydrogenase: Acadvl (140756518).
2. trans-Hexadec-2-enoyl-CoA <=> (S)-3-Hydroxyhexadecanoyl-CoA. (S)-3-Hydroxyhexadecanoyl-CoA <=> trans-Hexadec-2-enoyl-CoA + H2O (R04738, EC 4.2.1.17). Catalysed by enoyl-CoA hydratase: Echs1 (140744518); enoyl-CoA hydratase / long-chain 3-hydroxyacyl-CoA dehydrogenase: Mtpalpha (140747967).
3. (S)-3-Hydroxyhexadecanoyl-CoA <=> 3-Oxopalmitoyl-CoA. (S)-3-Hydroxyhexadecanoyl-CoA + NAD+ <=> 3-Oxopalmitoyl-CoA + NADH + H+ (R04737, EC 1.1.1.211, 1.1.1.35). Catalysed by 3-hydroxyacyl-CoA dehydrogenase: 3HCD (140753793); enoyl-CoA hydratase / long-chain 3-hydroxyacyl-CoA dehydrogenase: Mtpalpha.
4. 3-Oxopalmitoyl-CoA <=> Tetradecanoyl-CoA + Acetyl-CoA. Tetradecanoyl-CoA + Acetyl-CoA <=> CoA + 3-Oxopalmitoyl-CoA (R03991, EC 2.3.1.16). Catalysed by acetyl-CoA acyltransferase 2: yip2 (140752283); acetyl-CoA acyltransferase: Mtpbeta (140756588).
5. Tetradecanoyl-CoA => trans-Tetradec-2-enoyl-CoA. Tetradecanoyl-CoA + FAD <=> trans-Tetradec-2-enoyl-CoA + FADH2 (R03990, EC 1.3.3.6, 1.3.8.7, 1.3.8.9). Catalysed by acyl-CoA oxidase: 140755455; acyl-CoA dehydrogenase: Mcad; very long chain acyl-CoA dehydrogenase: Acadvl.
6. trans-Tetradec-2-enoyl-CoA <=> (S)-3-Hydroxytetradecanoyl-CoA. (S)-3-Hydroxytetradecanoyl-CoA <=> trans-Tetradec-2-enoyl-CoA + H2O (R04740, EC 4.2.1.17). Catalysed by enoyl-CoA hydratase: Echs1; enoyl-CoA hydratase / long-chain 3-hydroxyacyl-CoA dehydrogenase: Mtpalpha.
7. (S)-3-Hydroxytetradecanoyl-CoA <=> 3-Oxotetradecanoyl-CoA. (S)-3-Hydroxytetradecanoyl-CoA + NAD+ <=> 3-Oxotetradecanoyl-CoA + NADH (R04739, EC 1.1.1.211, 1.1.1.35). Catalysed by 3-hydroxyacyl-CoA dehydrogenase: 3HCD; enoyl-CoA hydratase / long-chain 3-hydroxyacyl-CoA dehydrogenase: Mtpalpha.
8. 3-Oxotetradecanoyl-CoA <=> Lauroyl-CoA + Acetyl-CoA. Lauroyl-CoA + Acetyl-CoA <=> CoA + 3-Oxotetradecanoyl-CoA (R03858, EC 2.3.1.16). Catalysed by acetyl-CoA acyltransferase 2: yip2; acetyl-CoA acyltransferase: Mtpbeta.
9. Lauroyl-CoA => 2-trans-Dodecenoyl-CoA. Lauroyl-CoA + FAD <=> 2-trans-Dodecenoyl-CoA + FADH2 (R03857, EC 1.3.3.6, 1.3.8.7). Catalysed by acyl-CoA oxidase: 140755455; acyl-CoA dehydrogenase: Mcad.
10. 2-trans-Dodecenoyl-CoA <=> (S)-3-Hydroxydodecanoyl-CoA. (S)-3-Hydroxydodecanoyl-CoA <=> 2-trans-Dodecenoyl-CoA + H2O (R04170, EC 4.2.1.17). Catalysed by enoyl-CoA hydratase: Echs1; enoyl-CoA hydratase / long-chain 3-hydroxyacyl-CoA dehydrogenase: Mtpalpha.
11. (S)-3-Hydroxydodecanoyl-CoA <=> 3-Oxododecanoyl-CoA. (S)-3-Hydroxydodecanoyl-CoA + NAD+ <=> 3-Oxododecanoyl-CoA + NADH + H+ (R04741, EC 1.1.1.211, 1.1.1.35). Catalysed by 3-hydroxyacyl-CoA dehydrogenase: 3HCD; enoyl-CoA hydratase / long-chain 3-hydroxyacyl-CoA dehydrogenase: Mtpalpha.
12. 3-Oxododecanoyl-CoA <=> Decanoyl-CoA + Acetyl-CoA. Decanoyl-CoA + Acetyl-CoA <=> CoA + 3-Oxododecanoyl-CoA (R04742, EC 2.3.1.16). Catalysed by acetyl-CoA acyltransferase 2: yip2; acetyl-CoA acyltransferase: Mtpbeta.
13. Decanoyl-CoA => trans-Dec-2-enoyl-CoA. Decanoyl-CoA + FAD <=> trans-Dec-2-enoyl-CoA + FADH2 (R04754, EC 1.3.3.6, 1.3.8.7). Catalysed by acyl-CoA oxidase: 140755455; acyl-CoA dehydrogenase: Mcad.
14. trans-Dec-2-enoyl-CoA <=> (S)-Hydroxydecanoyl-CoA. (S)-Hydroxydecanoyl-CoA <=> trans-Dec-2-enoyl-CoA + H2O (R04744, EC 4.2.1.17). Catalysed by enoyl-CoA hydratase: Echs1; enoyl-CoA hydratase / long-chain 3-hydroxyacyl-CoA dehydrogenase: Mtpalpha.
15. (S)-Hydroxydecanoyl-CoA <=> 3-Oxodecanoyl-CoA. (S)-Hydroxydecanoyl-CoA + NAD+ <=> 3-Oxodecanoyl-CoA + NADH + H+ (R04743, EC 1.1.1.211, 1.1.1.35). Catalysed by 3-hydroxyacyl-CoA dehydrogenase: 3HCD; enoyl-CoA hydratase / long-chain 3-hydroxyacyl-CoA dehydrogenase: Mtpalpha.
16. 3-Oxodecanoyl-CoA <=> Octanoyl-CoA + Acetyl-CoA. Octanoyl-CoA + Acetyl-CoA <=> CoA + 3-Oxodecanoyl-CoA (R03778, EC 2.3.1.16). Catalysed by acetyl-CoA acyltransferase 2: yip2; acetyl-CoA acyltransferase: Mtpbeta.
17. Octanoyl-CoA => trans-Oct-2-enoyl-CoA. Octanoyl-CoA + FAD <=> trans-Oct-2-enoyl-CoA + FADH2 (R03777, EC 1.3.3.6, 1.3.8.7). Catalysed by acyl-CoA oxidase: 140755455; acyl-CoA dehydrogenase: Mcad.
18. trans-Oct-2-enoyl-CoA <=> (S)-3-Hydroxyoctanoyl-CoA. (S)-3-Hydroxyoctanoyl-CoA <=> trans-Oct-2-enoyl-CoA + H2O (R04746, EC 4.2.1.17). Catalysed by enoyl-CoA hydratase: Echs1; enoyl-CoA hydratase / long-chain 3-hydroxyacyl-CoA dehydrogenase: Mtpalpha.
19. (S)-3-Hydroxyoctanoyl-CoA <=> 3-Oxooctanoyl-CoA. (S)-3-Hydroxyoctanoyl-CoA + NAD+ <=> 3-Oxooctanoyl-CoA + NADH + H+ (R04745, EC 1.1.1.211, 1.1.1.35). Catalysed by 3-hydroxyacyl-CoA dehydrogenase: 3HCD; enoyl-CoA hydratase / long-chain 3-hydroxyacyl-CoA dehydrogenase: Mtpalpha.
20. 3-Oxooctanoyl-CoA <=> Hexanoyl-CoA + Acetyl-CoA. Hexanoyl-CoA + Acetyl-CoA <=> CoA + 3-Oxooctanoyl-CoA (R04747, EC 2.3.1.16). Catalysed by acetyl-CoA acyltransferase 2: yip2; acetyl-CoA acyltransferase: Mtpbeta.
21. Hexanoyl-CoA => trans-Hex-2-enoyl-CoA. Hexanoyl-CoA + FAD <=> trans-Hex-2-enoyl-CoA + FADH2 (R04751, EC 1.3.3.6, 1.3.8.1, 1.3.8.5, 1.3.8.7). Catalysed by acyl-CoA oxidase: 140755455; butyryl-CoA dehydrogenase: Arc42 (140746344); acyl-CoA dehydrogenase: Mcad; short-chain 2-methylacyl-CoA dehydrogenase: Acade (140744752).
22. trans-Hex-2-enoyl-CoA <=> (S)-Hydroxyhexanoyl-CoA. (S)-Hydroxyhexanoyl-CoA <=> trans-Hex-2-enoyl-CoA + H2O (R04749, EC 4.2.1.17). Catalysed by enoyl-CoA hydratase: Echs1; enoyl-CoA hydratase / long-chain 3-hydroxyacyl-CoA dehydrogenase: Mtpalpha.
23. (S)-Hydroxyhexanoyl-CoA <=> 3-Oxohexanoyl-CoA. (S)-Hydroxyhexanoyl-CoA + NAD+ <=> 3-Oxohexanoyl-CoA + NADH + H+ (R04748, EC 1.1.1.211, 1.1.1.35). Catalysed by 3-hydroxyacyl-CoA dehydrogenase: 3HCD; enoyl-CoA hydratase / long-chain 3-hydroxyacyl-CoA dehydrogenase: Mtpalpha.
24. 3-Oxohexanoyl-CoA <=> Butanoyl-CoA + Acetyl-CoA. Acetyl-CoA + Butanoyl-CoA <=> CoA + 3-Oxohexanoyl-CoA (R01177, EC 2.3.1.16, 2.3.1.9). Catalysed by acetyl-CoA C-acetyltransferase: Acat1 (140744982); acetyl-CoA acyltransferase 2: yip2; acetyl-CoA acyltransferase: Mtpbeta.
25. Butanoyl-CoA <=> Crotonoyl-CoA. Butanoyl-CoA + FAD <=> FADH2 + Crotonoyl-CoA (R01175, EC 1.3.3.6, 1.3.8.1, 1.3.8.7). Catalysed by acyl-CoA oxidase: 140755455; butyryl-CoA dehydrogenase: Arc42; acyl-CoA dehydrogenase: Mcad; short-chain 2-methylacyl-CoA dehydrogenase: Acade.
26. Crotonoyl-CoA <=> (S)-3-Hydroxybutanoyl-CoA. (S)-3-Hydroxybutanoyl-CoA <=> Crotonoyl-CoA + H2O (R03026, EC 4.2.1.17). Catalysed by enoyl-CoA hydratase: Echs1; enoyl-CoA hydratase / long-chain 3-hydroxyacyl-CoA dehydrogenase: Mtpalpha.
27. (S)-3-Hydroxybutanoyl-CoA <=> Acetoacetyl-CoA. (S)-3-Hydroxybutanoyl-CoA + NAD+ <=> Acetoacetyl-CoA + NADH + H+ (R01975, EC 1.1.1.35). Catalysed by 3-hydroxyacyl-CoA dehydrogenase: 3HCD.
28. Acetoacetyl-CoA <=> Acetyl-CoA. 2 Acetyl-CoA <=> CoA + Acetoacetyl-CoA (R00238, EC 2.3.1.16, 2.3.1.9). Catalysed by acetyl-CoA C-acetyltransferase: Acat1; acetyl-CoA acyltransferase 2: yip2; acetyl-CoA acyltransferase: Mtpbeta.

Fatty acid biosynthesis, elongation (module M00083, complete in this genome)
1. Acetyl-[acyl-carrier protein] + Malonyl-[acyl-carrier protein] => Acetoacetyl-[acp]. Acetyl-[acyl-carrier protein] + Malonyl-[acyl-carrier protein] <=> Acetoacetyl-[acp] + CO2 + Acyl-carrier protein (R04355, EC 2.3.1.179). Catalysed by 3-oxoacyl-[acyl-carrier-protein] synthase II: 140752952.
2. Acetoacetyl-[acp] => (3R)-3-Hydroxybutanoyl-[acyl-carrier protein]. Reaction R04533.
3. (3R)-3-Hydroxybutanoyl-[acyl-carrier protein] => But-2-enoyl-[acyl-carrier protein]. (3R)-3-Hydroxybutanoyl-[acyl-carrier protein] <=> But-2-enoyl-[acyl-carrier protein] + H2O (R04428, EC 4.2.1.-). Catalysed by 3-hydroxyacyl-thioester dehydratase, animal type: 140747336.
4. But-2-enoyl-[acyl-carrier protein] => Butyryl-[acp]. Reaction R04429 or R04430.
5. Butyryl-[acp] + Malonyl-[acyl-carrier protein] => 3-Oxohexanoyl-[acp]. Butyryl-[acp] + Malonyl-[acyl-carrier protein] <=> 3-Oxohexanoyl-[acp] + CO2 + Acyl-carrier protein (R04952, EC 2.3.1.179). Catalysed by 3-oxoacyl-[acyl-carrier-protein] synthase II: 140752952.
6. 3-Oxohexanoyl-[acp] => (3R)-3-Hydroxyhexanoyl-[acyl-carrier protein]. Reaction R04953.
7. (3R)-3-Hydroxyhexanoyl-[acyl-carrier protein] => trans-Hex-2-enoyl-[acp]. (3R)-3-Hydroxyhexanoyl-[acyl-carrier protein] <=> trans-Hex-2-enoyl-[acp] + H2O (R04954, EC 4.2.1.-). Catalysed by 3-hydroxyacyl-thioester dehydratase, animal type: 140747336.
8. trans-Hex-2-enoyl-[acp] => Hexanoyl-[acp]. Reaction R04955 or R04956.
9. Hexanoyl-[acp] + Malonyl-[acyl-carrier protein] => 3-Oxooctanoyl-[acp]. Hexanoyl-[acp] + Malonyl-[acyl-carrier protein] <=> 3-Oxooctanoyl-[acp] + CO2 + Acyl-carrier protein (R04957, EC 2.3.1.179). Catalysed by 3-oxoacyl-[acyl-carrier-protein] synthase II: 140752952.
10. 3-Oxooctanoyl-[acp] => (3R)-3-Hydroxyoctanoyl-[acyl-carrier protein]. Reaction R04536.
11. (3R)-3-Hydroxyoctanoyl-[acyl-carrier protein] => trans-Oct-2-enoyl-[acp]. (3R)-3-Hydroxyoctanoyl-[acyl-carrier protein] <=> trans-Oct-2-enoyl-[acp] + H2O (R04537, EC 4.2.1.-). Catalysed by 3-hydroxyacyl-thioester dehydratase, animal type: 140747336.
12. trans-Oct-2-enoyl-[acp] => Octanoyl-[acp]. Reaction R04958 or R04959.
13. Octanoyl-[acp] + Malonyl-[acyl-carrier protein] => 3-Oxodecanoyl-[acp]. Octanoyl-[acp] + Malonyl-[acyl-carrier protein] <=> 3-Oxodecanoyl-[acp] + CO2 + Acyl-carrier protein (R04960, EC 2.3.1.179). Catalysed by 3-oxoacyl-[acyl-carrier-protein] synthase II: 140752952.
14. 3-Oxodecanoyl-[acp] => (3R)-3-Hydroxydecanoyl-[acyl-carrier protein]. Reaction R04534.
15. (3R)-3-Hydroxydecanoyl-[acyl-carrier protein] => trans-Dec-2-enoyl-[acp]. (3R)-3-Hydroxydecanoyl-[acyl-carrier protein] <=> trans-Dec-2-enoyl-[acp] + H2O (R04535, EC 4.2.1.-). Catalysed by 3-hydroxyacyl-thioester dehydratase, animal type: 140747336.
16. trans-Dec-2-enoyl-[acp] => Decanoyl-[acp]. Reaction R04961 or R04962.
17. Decanoyl-[acp] + Malonyl-[acyl-carrier protein] => 3-Oxododecanoyl-[acp]. Decanoyl-[acp] + Malonyl-[acyl-carrier protein] <=> 3-Oxododecanoyl-[acp] + CO2 + Acyl-carrier protein (R04963, EC 2.3.1.179). Catalysed by 3-oxoacyl-[acyl-carrier-protein] synthase II: 140752952.
18. 3-Oxododecanoyl-[acp] => (3R)-3-Hydroxydodecanoyl-[acyl-carrier protein]. Reaction R04964.
19. (3R)-3-Hydroxydodecanoyl-[acyl-carrier protein] => trans-Dodec-2-enoyl-[acp]. (3R)-3-Hydroxydodecanoyl-[acyl-carrier protein] <=> trans-Dodec-2-enoyl-[acp] + H2O (R04965, EC 4.2.1.-). Catalysed by 3-hydroxyacyl-thioester dehydratase, animal type: 140747336.
20. trans-Dodec-2-enoyl-[acp] => Dodecanoyl-[acyl-carrier protein]. Reaction R04724 or R04725.
21. Dodecanoyl-[acyl-carrier protein] + Malonyl-[acyl-carrier protein] => 3-Oxotetradecanoyl-[acp]. Dodecanoyl-[acyl-carrier protein] + Malonyl-[acyl-carrier protein] <=> 3-Oxotetradecanoyl-[acp] + CO2 + Acyl-carrier protein (R04726, EC 2.3.1.179). Catalysed by 3-oxoacyl-[acyl-carrier-protein] synthase II: 140752952.
22. 3-Oxotetradecanoyl-[acp] => (3R)-3-Hydroxytetradecanoyl-[acyl-carrier protein]. Reaction R04566.
23. (3R)-3-Hydroxytetradecanoyl-[acyl-carrier protein] => trans-Tetradec-2-enoyl-[acp]. (3R)-3-Hydroxytetradecanoyl-[acyl-carrier protein] <=> trans-Tetradec-2-enoyl-[acp] + H2O (R04568, EC 4.2.1.-). Catalysed by 3-hydroxyacyl-thioester dehydratase, animal type: 140747336.
24. trans-Tetradec-2-enoyl-[acp] => Tetradecanoyl-[acp]. Reaction R04966 or R04967.
25. Tetradecanoyl-[acp] + Malonyl-[acyl-carrier protein] => 3-Oxohexadecanoyl-[acp]. Tetradecanoyl-[acp] + Malonyl-[acyl-carrier protein] <=> 3-Oxohexadecanoyl-[acp] + CO2 + Acyl-carrier protein (R04968, EC 2.3.1.179). Catalysed by 3-oxoacyl-[acyl-carrier-protein] synthase II: 140752952.
26. 3-Oxohexadecanoyl-[acp] => (3R)-3-Hydroxypalmitoyl-[acyl-carrier protein]. Reaction R04543.
27. (3R)-3-Hydroxypalmitoyl-[acyl-carrier protein] => trans-Hexadec-2-enoyl-[acp]. (3R)-3-Hydroxypalmitoyl-[acyl-carrier protein] <=> trans-Hexadec-2-enoyl-[acp] + H2O (R04544, EC 4.2.1.-). Catalysed by 3-hydroxyacyl-thioester dehydratase, animal type: 140747336.
28. trans-Hexadec-2-enoyl-[acp] => Hexadecanoyl-[acp]. Reaction R04969 or R04970.

beta-Oxidation, peroxisome, VLCFA (module M00861, partly present)
1. (6Z,9Z,12Z,15Z,18Z,21Z)-Tetracosahexaenoyl-CoA => (2E,6Z,9Z,12Z,15Z,18Z,21Z)-Tetracosaheptaenoyl-CoA. (6Z,9Z,12Z,15Z,18Z,21Z)-Tetracosahexaenoyl-CoA + Oxygen <=> (2E,6Z,9Z,12Z,15Z,18Z,21Z)-Tetracosaheptaenoyl-CoA + Hydrogen peroxide (R07934, EC 1.3.3.6). Catalysed by acyl-CoA oxidase: 140755455.
2. (2E,6Z,9Z,12Z,15Z,18Z,21Z)-Tetracosaheptaenoyl-CoA => (3R,6Z,9Z,12Z,15Z,18Z,21Z)-3-Hydroxytetracosahexaenoyl-CoA. (3R,6Z,9Z,12Z,15Z,18Z,21Z)-3-Hydroxytetracosahexaenoyl-CoA <=> (2E,6Z,9Z,12Z,15Z,18Z,21Z)-Tetracosaheptaenoyl-CoA + H2O (R07935, EC 4.2.1.119). Catalysed by (3R)-3-hydroxyacyl-CoA dehydrogenase / 3a,7a,12a-trihydroxy-5b-cholest-24-enoyl-CoA hydratase / enoyl-CoA hydratase 2: Mfe2 (140752317).
3. (3R,6Z,9Z,12Z,15Z,18Z,21Z)-3-Hydroxytetracosahexaenoyl-CoA => (6Z,9Z,12Z,15Z,18Z,21Z)-3-Oxotetracosahexaenoyl-CoA. (3R,6Z,9Z,12Z,15Z,18Z,21Z)-3-Hydroxytetracosahexaenoyl-CoA + NAD+ <=> (6Z,9Z,12Z,15Z,18Z,21Z)-3-Oxotetracosahexaenoyl-CoA + NADH + H+ (R07936, EC 1.1.1.-). Catalysed by (3R)-3-hydroxyacyl-CoA dehydrogenase / 3a,7a,12a-trihydroxy-5b-cholest-24-enoyl-CoA hydratase / enoyl-CoA hydratase 2: Mfe2.
4. (6Z,9Z,12Z,15Z,18Z,21Z)-3-Oxotetracosahexaenoyl-CoA => (4Z,7Z,10Z,13Z,16Z,19Z)-Docosahexaenoyl-CoA. Reaction R07937.
5. New starting compound: (6Z,9Z,12Z,15Z,18Z)-Tetracosapentaenoyl-CoA => (2E,6Z,9Z,12Z,15Z,18Z)-Tetracosahexaenoyl-CoA. (6Z,9Z,12Z,15Z,18Z)-Tetracosapentaenoyl-CoA + Oxygen <=> (2E,6Z,9Z,12Z,15Z,18Z)-Tetracosahexaenoyl-CoA + Hydrogen peroxide (R07950, EC 1.3.3.6). Catalysed by acyl-CoA oxidase: 140755455.
6. (2E,6Z,9Z,12Z,15Z,18Z)-Tetracosahexaenoyl-CoA => (3R,6Z,9Z,12Z,15Z,18Z)-3-Hydroxytetracosapentaenoyl-CoA. (3R,6Z,9Z,12Z,15Z,18Z)-3-Hydroxytetracosapentaenoyl-CoA <=> (2E,6Z,9Z,12Z,15Z,18Z)-Tetracosahexaenoyl-CoA + H2O (R07951, EC 4.2.1.119). Catalysed by (3R)-3-hydroxyacyl-CoA dehydrogenase / 3a,7a,12a-trihydroxy-5b-cholest-24-enoyl-CoA hydratase / enoyl-CoA hydratase 2: Mfe2.
7. (3R,6Z,9Z,12Z,15Z,18Z)-3-Hydroxytetracosapentaenoyl-CoA => (6Z,9Z,12Z,15Z,18Z)-3-Oxotetracosapentaenoyl-CoA. (3R,6Z,9Z,12Z,15Z,18Z)-3-Hydroxytetracosapentaenoyl-CoA + NAD+ <=> (6Z,9Z,12Z,15Z,18Z)-3-Oxotetracosapentaenoyl-CoA + NADH + H+ (R07952, EC 1.1.1.-). Catalysed by (3R)-3-hydroxyacyl-CoA dehydrogenase / 3a,7a,12a-trihydroxy-5b-cholest-24-enoyl-CoA hydratase / enoyl-CoA hydratase 2: Mfe2.
8. (6Z,9Z,12Z,15Z,18Z)-3-Oxotetracosapentaenoyl-CoA => (4Z,7Z,10Z,13Z,16Z)-Docosapentaenoyl-CoA. Reaction R07953.

Further reactions
- Acetyl-CoA => Malonyl-CoA. ATP + Acetyl-CoA + HCO3- <=> ADP + Orthophosphate + Malonyl-CoA (R00742, EC 6.4.1.2). Catalysed by acetyl-CoA carboxylase / biotin carboxylase 1: ACC (140756851).
- Hexadecanoic acid => Palmitoyl-CoA. ATP + Hexadecanoic acid + CoA <=> AMP + Palmitoyl-CoA + Diphosphate (R01280, EC 6.2.1.3). Catalysed by long-chain-fatty-acid---CoA ligase: Acsl (140748306), 140753982; long-chain-fatty-acid---CoA ligase: 140752737.
- Hexadecanoyl-[acp] => 3-Oxostearoyl-[acp]. Hexadecanoyl-[acp] + Malonyl-[acyl-carrier protein] <=> 3-Oxostearoyl-[acp] + Acyl-carrier protein + CO2 (R07762, EC 2.3.1.179, 2.3.1.199). Catalysed by 3-oxoacyl-[acyl-carrier-protein] synthase II: 140752952; elongation of very long chain fatty acids protein 6: Baldspot (140751170).
- Palmitoyl-CoA => Hexadecanoic acid. Palmitoyl-CoA + H2O <=> CoA + Hexadecanoic acid (R01274, EC 3.1.2.22). Catalysed by palmitoyl-protein thioesterase: Ppt2 (140748035), Ppt1 (140755949).
- Palmitoyl-CoA => 3-Oxostearoyl-CoA. Malonyl-CoA + Palmitoyl-CoA <=> 3-Oxostearoyl-CoA + CoA + CO2 (R07758, EC 2.3.1.199). Catalysed by elongation of very long chain fatty acids protein 6: Baldspot.
- 3-Oxostearoyl-CoA => 3-Hydroxyoctadecanoyl-CoA. 3-Oxostearoyl-CoA + NADPH + H+ <=> 3-Hydroxyoctadecanoyl-CoA + NADP+ (R07759, EC 1.1.1.330). Catalysed by 17beta-estradiol 17-dehydrogenase / very-long-chain 3-oxoacyl-CoA reductase: spidey (140746218).
- 3-Hydroxyoctadecanoyl-CoA => (2E)-Octadecenoyl-CoA. 3-Hydroxyoctadecanoyl-CoA <=> (2E)-Octadecenoyl-CoA + H2O (R07760, EC 4.2.1.134). Catalysed by very-long-chain (3R)-3-hydroxyacyl-CoA dehydratase: Hacd1 (140747473), Hacd2 (140748934).
- (2E)-Octadecenoyl-CoA => Stearoyl-CoA. (2E)-Octadecenoyl-CoA + NADPH + H+ <=> Stearoyl-CoA + NADP+ (R07761, EC 1.3.1.93). Catalysed by very-long-chain enoyl-CoA reductase: Sc2 (140752620).
- L-Palmitoylcarnitine => Palmitoyl-CoA. Palmitoyl-CoA + L-Carnitine <=> CoA + L-Palmitoylcarnitine (R01923, EC 2.3.1.21). Catalysed by carnitine O-palmitoyltransferase 1, liver isoform: whd (140743613); carnitine O-palmitoyltransferase 2: CPT2 (140749534).
- Malonate => Malonyl-CoA. ATP + Malonate + CoA <=> AMP + Diphosphate + Malonyl-CoA (R12300, EC 6.2.1.76, 6.2.1.-). Catalysed by malonyl-CoA/methylmalonyl-CoA synthetase: Acsf3 (140756413).

Other genes on the map
- 140746958: 17beta-estradiol 17-dehydrogenase / 3alpha(17beta)-hydroxysteroid dehydrogenase (NAD+) / 3-oxoacyl-[acyl-carrier protein] reductase alpha subunit [K13370; EC 1.1.1.62, 1.1.1.239]

Modules complete in this genome
- beta-Oxidation, acyl-CoA synthesis (M00086)
- Fatty acid elongation in endoplasmic reticulum (M00415)
- Fatty acid biosynthesis, elongation (M00083)
- beta-Oxidation (M00087)
